A KEGG organism pathway
Organism: Francisella tularensis subsp. holarctica 425 (Prokaryotes > Bacteria > other Gammaproteobacteria > Francisella)
Genes are placed on KEGG's reference pathway by orthology. The organism may not use every step.

Genes:
- rpoB (CH68_1889): DNA-directed RNA polymerase, beta subunit [K03043; EC 2.7.7.6]
- rpoC (CH68_1888): DNA-directed RNA polymerase, beta' subunit [K03046; EC 2.7.7.6]
- rpoA (CH68_663): DNA-directed RNA polymerase, alpha subunit [K03040; EC 2.7.7.6]
- rpoA (CH68_274): DNA-directed RNA polymerase, alpha subunit [K03040; EC 2.7.7.6]
- rpoZ (CH68_1661): DNA-directed RNA polymerase, omega subunit [K03060; EC 2.7.7.6]

Name of this pathway: RNA polymerase - Francisella tularensis subsp. holarctica 425
KEGG pathway ftz03020
Class: Genetic Information Processing > Transcription
